Cardiolipin Biosynthesis CL(20:2(11Z,14Z)/16:0/14:0/20:2(11Z,14Z)) (PW304302)

Organism: Mus musculus
Category: Metabolic
Propagated by homology from PW222310

Reactions among these elements
1. Dihydroxyacetone phosphate + NADH => Glycerol 3-phosphate + NAD; enzyme: Glycerol-3-phosphate dehydrogenase [NAD(+)], cytoplasmic (Gpd1)
2. Eicosadienoyl-CoA + Glycerol 3-phosphate => Coenzyme A + LysoPA(20:2(11Z,14Z)/0:0); enzyme: Glycerol-3-phosphate acyltransferase (Gpam)

Proteins
Glycerol-3-phosphate dehydrogenase [NAD(+)], cytoplasmic (Gpd1, P13707); Glycerol-3-phosphate dehydrogenase [NAD(+)], cytoplasmic (Gpd1, Q5DTS5); 1-Acyl-sn-glycerol-3-phosphate acyltransferase epsilon (Agpat5, Q9D1E8); 1-acyl-sn-glycerol-3-phosphate acyltransferase epsilon (Agpat5, Q8CGN6); Phosphatidate cytidylyltransferase 2 (Cds2, Q99L43); Phosphatidate cytidylyltransferase 2 (Cds2, Q6NSU1); CDP-diacylglycerol--glycerol-3-phosphate 3-phosphatidyltransferase, mitochondrial (Pgs1, Q8BHF7); CDP-diacylglycerol--glycerol-3-phosphate 3-phosphatidyltransferase, mitochondrial (Pgs1, Q8R4R7); Phosphatidylglycerophosphatase and protein-tyrosine phosphatase 1 (Ptpmt1, Q66GT5); Phosphatidylglycerophosphatase and protein-tyrosine phosphatase 1 (Ptpmt1, Q9D622); Glycerol-3-phosphate acyltransferase; Cardiolipin synthase

Genes in the diagram
Gpam, Crls1

Metabolites
Coenzyme A; Cytidine monophosphate; Cytidine triphosphate; Dihydroxyacetone phosphate; Eicosadienoyl-CoA; Glycerol 3-phosphate; Hydrogen Ion; LysoPA(20:2(11Z,14Z)/0:0); NAD; NADH; PA(20:2(11Z,14Z)/16:0); PG(16:0/16:0); Phosphate; Pyrophosphate; Water

Description
Cardiolipin (CL) is an important component of the inner mitochondrial membrane where it constitutes about 20% of the total lipid composition. It is essential for the optimal function of numerous enzymes that are involved in mitochondrial energy metabolism (Wikipedia). Cardiolipin biosynthesis occurs mainly in the mitochondria, but there also exists an alternative synthesis route for CDP-diacylglycerol that takes place in the endoplasmic reticulum. This second route may supplement this pathway. All membrane-localized enzymes are coloured dark green in the image. First, dihydroxyacetone phosphate (or glycerone phosphate) from glycolysis is used by the cytosolic enzyme glycerol-3-phosphate dehydrogenase [NAD(+)] to synthesize sn-glycerol 3-phosphate. Second, the mitochondrial outer membrane enzyme glycerol-3-phosphate acyltransferase esterifies an acyl-group to the sn-1 position of sn-glycerol 3-phosphate to form 1-acyl-sn-glycerol 3-phosphate (lysophosphatidic acid or LPA). Third, the enzyme 1-acyl-sn-glycerol-3-phosphate acyltransferase converts LPA into phosphatidic acid (PA or 1,2-diacyl-sn-glycerol 3-phosphate) by esterifying an acyl-group to the sn-2 position of the glycerol backbone. PA is then transferred to the inner mitochondrial membrane to continue cardiolipin synthesis. Fourth, magnesium-dependent phosphatidate cytidylyltransferase catalyzes the conversion of PA into CDP-diacylglycerol. Fifth, CDP-diacylglycerol--glycerol-3-phosphate 3-phosphatidyltransferase synthesizes phosphatidylglycerophosphate (PGP). Sixth, phosphatidylglycerophosphatase and protein-tyrosine phosphatase dephosphorylates PGP to form phosphatidylglycerol (PG). Last, cardiolipin synthase catalyzes the synthesis of cardiolipin by transferring a phosphatidyl group from a second CDP-diacylglycerol to PG. It requires a divalent metal cation cofactor.